SRR22360815_bin.4 (ParkinsonLab/Chicken_microbiome): methylerythritol phosphate pathway I
Organism: an organism or community that the file does not name
4 reactions and 1 gene.

1. isopentenyl-diphosphate:NAD(P)+ oxidoreductase, EC 1.17.7.4, 1.17.1.2
   H+ + NADPH + 1-Hydroxy-2-methyl-2-butenyl 4-diphosphate -> H2O + NADP + Isopentenyldiphosphate  (cytosol)
   Genes: k141_107822_1234_227

2. dimethyallyl diphosphate:NADP+ oxidoreductase, EC 1.17.7.4, 1.17.1.2
   H+ + NADPH + 1-Hydroxy-2-methyl-2-butenyl 4-diphosphate -> H2O + NADP + DMAPP  (cytosol)
   Genes: k141_107822_1234_227

3. 1-hydroxy-2-methyl-2-(E)-butenyl 4-diphosphate reductase (dmpp), EC 1.17.7.4, 1.17.1.2
   H2O + NAD + DMAPP -> H+ + NADH + 1-Hydroxy-2-methyl-2-butenyl 4-diphosphate  (cytosol)
   Genes: k141_107822_1234_227

4. isopentenyl-diphosphate:NAD+ oxidoreductase, EC 1.17.7.4, 1.17.1.2
   H+ + NADH + 1-Hydroxy-2-methyl-2-butenyl 4-diphosphate -> H2O + NAD + Isopentenyldiphosphate  (cytosol)
   Genes: k141_107822_1234_227